One subsystem of Eubacterium hallii DSM 3353 (danielan49378-dotcom/spatial-dfba-microbiome), a genome-scale metabolic model of Anaerobutyricum hallii DSM 3353: 3 reactions and 7 genes.
The model file names no subsystems; reactions are grouped by the subsystem or pathway that their identifiers have in BiGG, VMH, KEGG or MetaCyc, so a group may be only a fragment of its pathway.

1. 2-Acetolactate pyruvate-lyase (carboxylating), EC 2.2.1.6
   (S)-2-Acetolactate + Thiamine diphosphate <=> Hydroxy ethyl Thiamin diphosphate + Pyruvate  (cytosol)
   Genes: 411469.3.1257_7.peg or 411469.3.1578_6.peg or 411469.3.1579_7.peg or 411469.3.2654_6.peg

2. Pyridoxine biosynthesis glutamine amidotransferase
   Glyceraldehyde 3-phosphate + L-glutamine + D-ribulose 5-phosphate(2-) => L-glutamate + Proton + 3 Water + Hydrogenphosphate + Pyridoxal 5-phosphate  (cytosol)
   Genes: 411469.3.peg.954

3. Ornithine transacetylase, EC 2.3.1.35
   N(2)-acetyl-L-ornithine + L-glutamate <=> N-acetyl-L-glutamate(2-) + L-Ornithine  (cytosol)
   Genes: 411469.3.1467_17.peg or 411469.3.1472_17.peg

Subsystem: Amino Acid Metabolism